Metabolic pathways - Sphingomonas panacis (part 9 of 9)
KEGG pathway span01100
Organism: Sphingomonas panacis (Prokaryotes > Bacteria > Alphaproteobacteria > Sphingomonas)
Genes are placed on KEGG's reference pathway by orthology. The organism may not use every step.

[Further reactions]
  Ethanol <=> Acetaldehyde. Ethanol + NAD+ <=> Acetaldehyde + NADH + H+ (R00754, EC 1.1.1.1). Catalysed by S-(hydroxymethyl)glutathione dehydrogenase / alcohol dehydrogenase: AWL63_21985; alcohol dehydrogenase, propanol-preferring: AWL63_03300, AWL63_03400, AWL63_11005, AWL63_22970, AWL63_23065.
  Dolichyl phosphate D-mannose <=> GDP-mannose + Dolichyl phosphate. GDP-mannose + Dolichyl phosphate <=> GDP + Dolichyl phosphate D-mannose (R01009, EC 2.4.1.83). Catalysed by dolichol-phosphate mannosyltransferase: AWL63_17235.
  ADP-ribose <=> D-Ribose 5-phosphate. ADP-ribose + H2O <=> AMP + D-Ribose 5-phosphate (R01054, EC 3.6.1.13, 3.6.1.-). Catalysed by ADP-ribose diphosphatase: AWL63_00820.
  Butanal <=> Butanoyl-CoA. Butanal + CoA + NAD+ <=> Butanoyl-CoA + NADH + H+ (R01172, EC 1.2.1.10). Catalysed by acetaldehyde dehydrogenase: AWL63_19820.
  Acyl-[acyl-carrier protein] <=> trans-2,3-Dehydroacyl-[acyl-carrier protein]. Acyl-[acyl-carrier protein] + NADP+ <=> trans-2,3-Dehydroacyl-[acyl-carrier protein] + NADPH + H+ (R01404, EC 1.3.1.10). Catalysed by enoyl-[acyl-carrier protein] reductase I: AWL63_03640, AWL63_23015.
  1,4-beta-D-Xylan <=> D-Xylose. D-Xylose + 1,4-beta-D-Xylan <=> 1,4-beta-D-Xylan + H2O (R01433, EC 3.2.1.37). Catalysed by xylan 1,4-beta-xylosidase: AWL63_09465, AWL63_14955, AWL63_16395.
  D-Xylose <=> D-Xylonolactone. D-Xylose + NAD+ <=> D-Xylonolactone + NADH + H+ (R01429, EC 1.1.1.175). Catalysed by D-xylose 1-dehydrogenase: AWL63_08030.
  D-Xylonolactone <=> D-Xylonate. D-Xylonolactone + H2O <=> D-Xylonate (R02427, EC 3.1.1.110). Catalysed by xylono-1,5-lactonase: AWL63_01160.
  D-Xylonate <=> 2-Dehydro-3-deoxy-D-xylonate. D-Xylonate <=> 2-Dehydro-3-deoxy-D-xylonate + H2O (R02429, EC 4.2.1.82). Catalysed by xylonate dehydratase: AWL63_01170.
  D-Xylose <=> D-Xylulose (R01432, EC 5.3.1.5). Catalysed by xylose isomerase: AWL63_00190, AWL63_14525.
  Cob(I)alamin <=> Cobamide coenzyme. ATP + Cob(I)alamin <=> Triphosphate + Cobamide coenzyme (R01492, EC 2.5.1.17). Catalysed by cob(I)alamin adenosyltransferase: AWL63_03905; cob(I)alamin adenosyltransferase: AWL63_13185.
  Deoxycytidine <=> dCMP. dCMP + H2O <=> Deoxycytidine + Orthophosphate (R01664, EC 3.1.3.5). Catalysed by 5'/3'-nucleotidase: AWL63_12425.
  Pyridoxal <=> Pyridoxine. Pyridoxine + NADP+ <=> Pyridoxal + NADPH + H+ (R01708, EC 1.1.1.65). Catalysed by pyridoxine 4-dehydrogenase: AWL63_14965.
  Pyridoxal <=> Pyridoxamine. Pyridoxamine + H2O + Oxygen <=> Pyridoxal + Ammonia + Hydrogen peroxide (R01710, EC 1.4.3.5). Catalysed by pyridoxamine 5'-phosphate oxidase: AWL63_06595.
  Pyridoxal <=> Pyridoxine. Pyridoxine + Oxygen <=> Pyridoxal + Hydrogen peroxide (R01711, EC 1.4.3.5). Catalysed by pyridoxamine 5'-phosphate oxidase: AWL63_06595.
  (R)-S-Lactoylglutathione <=> (R)-Lactate. (R)-S-Lactoylglutathione + H2O <=> Glutathione + (R)-Lactate (R01736, EC 3.1.2.6). Catalysed by hydroxyacylglutathione hydrolase: AWL63_06715, AWL63_07110.
  O-Acetyl-L-homoserine <=> L-Homoserine. Acetyl-CoA + L-Homoserine <=> CoA + O-Acetyl-L-homoserine (R01776, EC 2.3.1.31). Catalysed by homoserine O-succinyltransferase/O-acetyltransferase: AWL63_17145.
  N-Methylhistamine <=> Methylimidazole acetaldehyde. N-Methylhistamine + H2O + Oxygen <=> Methylimidazole acetaldehyde + Ammonia + Hydrogen peroxide (R04674, EC 1.4.3.4). Catalysed by monoamine oxidase: AWL63_12995.
  Mannitol <=> D-Mannitol 1-phosphate. D-Mannitol 1-phosphate + H2O <=> Mannitol + Orthophosphate (R02167, EC 3.1.3.22). Catalysed by mannitol-1-/sugar-/sorbitol-6-phosphatase: AWL63_22815.
  Nicotinamide-beta-riboside <=> Nicotinamide D-ribonucleotide. Nicotinamide D-ribonucleotide + H2O <=> Nicotinamide-beta-riboside + Orthophosphate (R02323, EC 3.1.3.5). Catalysed by 5'/3'-nucleotidase: AWL63_12425.
  Nicotinamide D-ribonucleotide <=> NAD+. NAD+ + H2O <=> AMP + Nicotinamide D-ribonucleotide (R00103, EC 3.6.1.22, 3.6.1.9). Catalysed by NAD+ diphosphatase: AWL63_00875; nucleoside triphosphate diphosphatase: mazG.
  Nicotinamide D-ribonucleotide <=> NAD+. ATP + Nicotinamide D-ribonucleotide <=> Diphosphate + NAD+ (R00137, EC 2.7.7.18). Catalysed by nicotinate-nucleotide adenylyltransferase: AWL63_06630.
  Nicotinamide D-ribonucleotide <=> Nicotinate D-ribonucleotide. Nicotinamide D-ribonucleotide + H2O <=> Nicotinate D-ribonucleotide + Ammonia (R02322, EC 3.5.1.42). Catalysed by nicotinamide-nucleotide amidase: AWL63_14085.
  L-Rhamnofuranose <=> L-Rhamnono-1,4-lactone. L-Rhamnofuranose + NAD+ <=> L-Rhamnono-1,4-lactone + NADH + H+ (R03942, EC 1.1.1.173). Catalysed by L-rhamnose 1-dehydrogenase: AWL63_05960.
  L-Rhamnonate <=> 2-Dehydro-3-deoxy-L-rhamnonate. L-Rhamnonate <=> 2-Dehydro-3-deoxy-L-rhamnonate + H2O (R03774, EC 4.2.1.90). Catalysed by L-rhamnonate dehydratase: AWL63_05970.
  2-Dehydro-3-deoxy-L-rhamnonate <=> 2,4-Diketo-3-deoxy-L-fuconate. 2-Dehydro-3-deoxy-L-rhamnonate + NAD+ <=> 2,4-Diketo-3-deoxy-L-fuconate + NADH + H+ (R11339, EC 1.1.1.401). Catalysed by 2-dehydro-3-deoxy-L-rhamnonate dehydrogenase (NAD+): AWL63_05980.
  2,4-Diketo-3-deoxy-L-fuconate <=> (S)-Lactate. 2,4-Diketo-3-deoxy-L-fuconate + H2O <=> (S)-Lactate + Pyruvate (R10691, EC 3.7.1.26). Catalysed by 2,4-didehydro-3-deoxy-L-rhamnonate hydrolase: AWL63_05975, AWL63_14415.
  Deoxycytidine <=> Deoxyuridine. Deoxycytidine + H2O <=> Deoxyuridine + Ammonia (R02485, EC 3.5.4.5). Catalysed by cytidine deaminase: AWL63_20820.
  Deoxyuridine <=> dUMP. ATP + Deoxyuridine <=> ADP + dUMP (R02099, EC 2.7.1.21). Catalysed by thymidine kinase: AWL63_02425.
  Deoxyuridine <=> dUMP. dUMP + H2O <=> Deoxyuridine + Orthophosphate (R02102, EC 3.1.3.5). Catalysed by 5'/3'-nucleotidase: AWL63_12425.
  (R)-S-Lactoylglutathione <=> Methylglyoxal. (R)-S-Lactoylglutathione <=> Glutathione + Methylglyoxal (R02530, EC 4.4.1.5). Catalysed by lactoylglutathione lyase: AWL63_07120, AWL63_08285, AWL63_22905.
  beta-D-Fructose 6-phosphate <=> alpha-D-Glucose 6-phosphate. alpha-D-Glucose 6-phosphate <=> beta-D-Fructose 6-phosphate (R02740, EC 5.3.1.9). Catalysed by glucose-6-phosphate isomerase: AWL63_01220.
  3-Oxoacyl-[acyl-carrier protein] <=> (3R)-3-Hydroxyacyl-[acyl-carrier protein]. (3R)-3-Hydroxyacyl-[acyl-carrier protein] + NADP+ <=> 3-Oxoacyl-[acyl-carrier protein] + NADPH + H+ (R02767, EC 1.1.1.100). Catalysed by 3-oxoacyl-[acyl-carrier protein] reductase: AWL63_02000, AWL63_02060, AWL63_04225, AWL63_04295, AWL63_13735, AWL63_19930.
  (3R)-3-Hydroxyacyl-[acyl-carrier protein] <=> trans-2,3-Dehydroacyl-[acyl-carrier protein]. (3R)-3-Hydroxyacyl-[acyl-carrier protein] <=> trans-2,3-Dehydroacyl-[acyl-carrier protein] + H2O (R10208, EC 4.2.1.59). Catalysed by 3-hydroxyacyl-[acyl-carrier-protein] dehydratase: AWL63_15205.
  UDP-N-acetylmuramoyl-L-alanine <=> UDP-N-acetylmuramoyl-L-alanyl-D-glutamate. ATP + UDP-N-acetylmuramoyl-L-alanine + D-Glutamate <=> ADP + Orthophosphate + UDP-N-acetylmuramoyl-L-alanyl-D-glutamate (R02783, EC 6.3.2.9). Catalysed by UDP-N-acetylmuramoylalanine--D-glutamate ligase: AWL63_11845.
  UDP-N-acetylmuramoyl-L-alanyl-gamma-D-glutamyl-L-lysine <=> UDPMurNAc(oyl-L-Ala-D-gamma-Glu-L-Lys-D-Ala-D-Ala). ATP + UDP-N-acetylmuramoyl-L-alanyl-gamma-D-glutamyl-L-lysine + D-Alanyl-D-alanine <=> ADP + Orthophosphate + UDPMurNAc(oyl-L-Ala-D-gamma-Glu-L-Lys-D-Ala-D-Ala) (R04573, EC 6.3.2.10). Catalysed by UDP-N-acetylmuramoyl-tripeptide--D-alanyl-D-alanine ligase: AWL63_11835.
  UDPMurNAc(oyl-L-Ala-D-gamma-Glu-L-Lys-D-Ala-D-Ala) <=> MurAc(oyl-L-Ala-D-gamma-Glu-L-Lys-D-Ala-D-Ala)-diphospho-undecaprenol. UDPMurNAc(oyl-L-Ala-D-gamma-Glu-L-Lys-D-Ala-D-Ala) + di-trans,poly-cis-Undecaprenyl phosphate <=> UMP + MurAc(oyl-L-Ala-D-gamma-Glu-L-Lys-D-Ala-D-Ala)-diphospho-undecaprenol (R05629, EC 2.7.8.13). Catalysed by phospho-N-acetylmuramoyl-pentapeptide-transferase: mraY.
  MurAc(oyl-L-Ala-D-gamma-Glu-L-Lys-D-Ala-D-Ala)-diphospho-undecaprenol <=> Undecaprenyl-diphospho-N-acetylmuramoyl-(N-acetylglucosamine)-L-alanyl-gamma-D-glutamyl-L-lysyl-D-alanyl-D-alanine. MurAc(oyl-L-Ala-D-gamma-Glu-L-Lys-D-Ala-D-Ala)-diphospho-undecaprenol + UDP-N-acetyl-alpha-D-glucosamine <=> Undecaprenyl-diphospho-N-acetylmuramoyl-(N-acetylglucosamine)-L-alanyl-gamma-D-glutamyl-L-lysyl-D-alanyl-D-alanine + UDP (R05662, EC 2.4.1.227). Catalysed by UDP-N-acetylglucosamine--N-acetylmuramyl-(pentapeptide) pyrophosphoryl-undecaprenol N-acetylglucosamine transferase: AWL63_11855.
  XTP <=> Xanthosine 5'-phosphate. XTP + H2O <=> Xanthosine 5'-phosphate + Diphosphate (R02720, EC 3.6.1.66). Catalysed by XTP/dITP diphosphohydrolase: AWL63_08835.
  5-Hydroxyindoleacetaldehyde <=> Serotonin. Serotonin + H2O + Oxygen <=> 5-Hydroxyindoleacetaldehyde + Ammonia + Hydrogen peroxide (R02908, EC 1.4.3.4). Catalysed by monoamine oxidase: AWL63_12995.
  Pantetheine <=> Pantetheine 4'-phosphate. ATP + Pantetheine <=> ADP + Pantetheine 4'-phosphate (R02971, EC 2.7.1.33). Catalysed by type III pantothenate kinase: AWL63_21645.
  Leukotriene B4 <=> Leukotriene A4. Leukotriene A4 + H2O <=> Leukotriene B4 (R03057, EC 3.3.2.6). Catalysed by leukotriene-A4 hydrolase: AWL63_08215.
  UDP-N-acetylmuramoyl-L-alanine <=> UDP-N-acetylmuramate. ATP + UDP-N-acetylmuramate + L-Alanine <=> ADP + Orthophosphate + UDP-N-acetylmuramoyl-L-alanine (R03193, EC 6.3.2.8). Catalysed by UDP-N-acetylmuramate--alanine ligase: AWL63_05780, murC (AWL63_11860).
  2-Carboxy-2,5-dihydro-5-oxofuran-2-acetate <=> 2-Oxo-2,3-dihydrofuran-5-acetate. 2-Carboxy-2,5-dihydro-5-oxofuran-2-acetate <=> 2-Oxo-2,3-dihydrofuran-5-acetate + CO2 (R03470, EC 4.1.1.44). Catalysed by 4-carboxymuconolactone decarboxylase: AWL63_01730, AWL63_01790, AWL63_05225.
  3'-AMP <=> Adenosine. 3'-AMP + H2O <=> Adenosine + Orthophosphate (R01562, EC 3.1.3.6). Catalysed by 5'/3'-nucleotidase: AWL63_12425.
  3'-UMP <=> Uridine. 3'-UMP + H2O <=> Uridine + Orthophosphate (R01877, EC 3.1.3.6). Catalysed by 5'/3'-nucleotidase: AWL63_12425.
  Carbamate <=> Carbamoyl phosphate. ATP + Carbamate <=> ADP + Carbamoyl phosphate (R01395, EC 6.3.5.5). Catalysed by carbamoyl-phosphate synthase large subunit: AWL63_17400; carbamoyl-phosphate synthase small subunit: AWL63_17410.
  D-Allose 6-phosphate <=> D-Allulose 6-phosphate (R09030, EC 5.3.1.6). Catalysed by ribose 5-phosphate isomerase B: AWL63_01310.
  L-Selenocysteine <=> L-Alanine + Hydrogen selenide. L-Selenocysteine + Reduced acceptor <=> Hydrogen selenide + L-Alanine + Acceptor (R03599, EC 4.4.1.16). Catalysed by cysteine desulfurase / selenocysteine lyase: AWL63_02320.
  2-Dehydro-3-deoxy-L-fuconate <=> L-Fuconate. L-Fuconate <=> 2-Dehydro-3-deoxy-L-fuconate + H2O (R03688, EC 4.2.1.68). Catalysed by L-fuconate dehydratase: AWL63_17735.
  Aminoacetone <=> Methylglyoxal. Aminoacetone + H2O + Oxygen <=> Methylglyoxal + Ammonia + Hydrogen peroxide (R02529, EC 1.4.3.4). Catalysed by monoamine oxidase: AWL63_12995.
  Phylloquinone <=> Phylloquinol. Phylloquinone + NADH + H+ <=> Phylloquinol + NAD+ (R03816, EC 1.6.5.2). Catalysed by NAD(P)H dehydrogenase (quinone): AWL63_03350, AWL63_03395, AWL63_22880, AWL63_22935, AWL63_24070; NAD(P)H dehydrogenase (quinone): AWL63_12220.
  Glutaminyl-tRNA <=> L-Glutamyl-tRNA(Gln). Glutaminyl-tRNA + L-Glutamate + Orthophosphate + ADP <=> L-Glutamyl-tRNA(Gln) + L-Glutamine + ATP + H2O (R03905, EC 6.3.5.7). Catalysed by aspartyl-tRNA(Asn)/glutamyl-tRNA(Gln) amidotransferase subunit A: AWL63_07735, gatA (AWL63_13380); aspartyl-tRNA(Asn)/glutamyl-tRNA(Gln) amidotransferase subunit B: gatB (AWL63_13385); aspartyl-tRNA(Asn)/glutamyl-tRNA(Gln) amidotransferase subunit C: AWL63_13375.
  3'-CMP <=> Cytidine. 3'-CMP + H2O <=> Cytidine + Orthophosphate (R02370, EC 3.1.3.6). Catalysed by 5'/3'-nucleotidase: AWL63_12425.
  3-Hydroxyisovaleryl-CoA <=> 3-Methylcrotonyl-CoA. 3-Hydroxyisovaleryl-CoA <=> 3-Methylcrotonyl-CoA + H2O (R04137, EC 4.2.1.17). Catalysed by enoyl-CoA hydratase: AWL63_13475.
  Globoside <=> alpha-D-Galactosyl-(1->4)-beta-D-galactosyl-(1->4)-beta-D-glucosyl-(1<->1)-ceramide. alpha-D-Galactosyl-(1->4)-beta-D-galactosyl-(1->4)-beta-D-glucosyl-(1<->1)-ceramide + N-Acetyl-D-galactosamine <=> Globoside + H2O (R04184, EC 3.2.1.52). Catalysed by hexosaminidase: AWL63_21995.
  alpha-D-Galactosyl-(1->4)-beta-D-galactosyl-(1->4)-beta-D-glucosyl-(1<->1)-ceramide <=> Lactosylceramide. alpha-D-Galactosyl-(1->4)-beta-D-galactosyl-(1->4)-beta-D-glucosyl-(1<->1)-ceramide + H2O <=> D-Galactose + Lactosylceramide (R03618, EC 3.2.1.22). Catalysed by alpha-galactosidase: AWL63_00275, AWL63_05190, AWL63_16455.
  (2S,3S)-3-Hydroxy-2-methylbutanoyl-CoA <=> 2-Methylbut-2-enoyl-CoA. (2S,3S)-3-Hydroxy-2-methylbutanoyl-CoA <=> 2-Methylbut-2-enoyl-CoA + H2O (R04204, EC 4.2.1.17). Catalysed by enoyl-CoA hydratase: AWL63_13475.
  2-Methylbut-2-enoyl-CoA <=> (S)-2-Methylbutanoyl-CoA. (S)-2-Methylbutanoyl-CoA + Acceptor <=> 2-Methylbut-2-enoyl-CoA + Reduced acceptor (R03172, EC 1.3.8.7). Catalysed by acyl-CoA dehydrogenase: AWL63_00490, AWL63_00575, AWL63_04185, AWL63_19800, AWL63_19905.
  2-Hydroxy-2-hydropyrone-4,6-dicarboxylate <=> 2-Pyrone-4,6-dicarboxylate. 2-Hydroxy-2-hydropyrone-4,6-dicarboxylate + NAD+ <=> 2-Pyrone-4,6-dicarboxylate + NADH + H+ (R04278, EC 1.1.1.312). Catalysed by 2-hydroxy-4-carboxymuconate semialdehyde hemiacetal dehydrogenase: AWL63_08160.
  2-Pyrone-4,6-dicarboxylate <=> (1E)-4-Oxobut-1-ene-1,2,4-tricarboxylate. 2-Pyrone-4,6-dicarboxylate + H2O <=> (1E)-4-Oxobut-1-ene-1,2,4-tricarboxylate (R04277, EC 3.1.1.57). Catalysed by 2-pyrone-4,6-dicarboxylate lactonase: AWL63_08175.
  (1E)-4-Oxobut-1-ene-1,2,4-tricarboxylate <=> (1E,3E)-4-Hydroxybuta-1,3-diene-1,2,4-tricarboxylate (R07839, EC 5.3.2.8). Catalysed by 4-oxalomesaconate tautomerase: AWL63_08200.
  2-Hydroxy-2-hydropyrone-4,6-dicarboxylate <=> 2-Pyrone-4,6-dicarboxylate. 2-Hydroxy-2-hydropyrone-4,6-dicarboxylate + NADP+ <=> 2-Pyrone-4,6-dicarboxylate + NADPH + H+ (R04279, EC 1.1.1.312). Catalysed by 2-hydroxy-4-carboxymuconate semialdehyde hemiacetal dehydrogenase: AWL63_08160.
  4-Hydroxyphenylethanol <=> 4-Hydroxyphenylacetaldehyde. 4-Hydroxyphenylethanol + NAD+ <=> 4-Hydroxyphenylacetaldehyde + NADH + H+ (R04304, EC 1.1.1.90). Catalysed by aryl-alcohol dehydrogenase: AWL63_14365.
  O-1-Alk-1-enyl-2-acyl-sn-glycero-3-phosphoethanolamine <=> 1-Alkenyl-2-acylglycerol. O-1-Alk-1-enyl-2-acyl-sn-glycero-3-phosphoethanolamine + H2O <=> 1-Alkenyl-2-acylglycerol + Ethanolamine phosphate (R07381, EC 3.1.4.3). Catalysed by phospholipase C: AWL63_08370, AWL63_10390.
  4-Carboxy-4-hydroxy-2-oxoadipate <=> (1E)-4-Oxobut-1-ene-1,2,4-tricarboxylate. 4-Carboxy-4-hydroxy-2-oxoadipate <=> (1E)-4-Oxobut-1-ene-1,2,4-tricarboxylate + H2O (R04478, EC 4.2.1.83). Catalysed by 4-oxalmesaconate hydratase: AWL63_08180.
  N-Acetyl-D-galactosaminyl-(N-acetylneuraminyl)-D-galactosyl-D-glucosylceramide <=> GM3. N-Acetyl-D-galactosaminyl-(N-acetylneuraminyl)-D-galactosyl-D-glucosylceramide + H2O <=> GM3 + N-Acetyl-D-galactosamine (R04586, EC 3.2.1.52). Catalysed by hexosaminidase: AWL63_21995.
  Phenylpropanoate <=> cis-3-(Carboxy-ethyl)-3,5-cyclo-hexadiene-1,2-diol. Phenylpropanoate + Oxygen + NADH + H+ <=> cis-3-(Carboxy-ethyl)-3,5-cyclo-hexadiene-1,2-diol + NAD+ (R06782, EC 1.14.12.19). Catalysed by 3-phenylpropionate/trans-cinnamate dioxygenase ferredoxin reductase component: AWL63_12555, AWL63_16130.
  5-Hydroxykynurenamine <=> 4,6-Dihydroxyquinoline. 5-Hydroxykynurenamine + H2O + Oxygen <=> 4,6-Dihydroxyquinoline + Ammonia + Hydrogen peroxide + H2O (R04908, EC 1.4.3.4). Catalysed by monoamine oxidase: AWL63_12995.
  L-Selenocystathionine <=> Selenohomocysteine. L-Selenocystathionine + H2O <=> Selenohomocysteine + Ammonia + Pyruvate (R04941, EC 4.4.1.13). Catalysed by cysteine-S-conjugate beta-lyase: AWL63_09265.
  Selenohomocysteine <=> L-Selenomethionine. Selenohomocysteine + 5-Methyltetrahydropteroyltri-L-glutamate <=> L-Selenomethionine + Tetrahydropteroyltri-L-glutamate (R09365, EC 2.1.1.13, 2.1.1.14). Catalysed by 5-methyltetrahydrofolate--homocysteine methyltransferase: AWL63_05370, AWL63_05375; 5-methyltetrahydropteroyltriglutamate--homocysteine methyltransferase: AWL63_01580, AWL63_14435, AWL63_20160.
  L-Selenomethionine <=> Methaneselenol. L-Selenomethionine + H2O <=> Methaneselenol + Ammonia + 2-Oxobutanoate (R04770, EC 4.4.1.11). Catalysed by methionine-gamma-lyase: AWL63_05545.
  L-Selenomethionine <=> Selenomethionyl-tRNA(Met). ATP + L-Selenomethionine + tRNA(Met) <=> AMP + Diphosphate + Selenomethionyl-tRNA(Met) (R04773, EC 6.1.1.10). Catalysed by methionyl-tRNA synthetase: AWL63_15150.
  D-Urobilinogen <=> Bilirubin beta-diglucuronide. Bilirubin beta-diglucuronide + 2 H2O + 3 Reduced acceptor <=> D-Urobilinogen + 2 D-Glucuronate + 3 Acceptor (R04979, EC 3.2.1.31). Catalysed by beta-glucuronidase: AWL63_22505.
  GA2 <=> Lactosylceramide. GA2 + H2O <=> Lactosylceramide + N-Acetyl-D-galactosamine (R03492, EC 3.2.1.52). Catalysed by hexosaminidase: AWL63_21995.
  Guanosine 3'-phosphate <=> Guanosine. Guanosine 3'-phosphate + H2O <=> Guanosine + Orthophosphate (R02148, EC 3.1.3.6). Catalysed by 5'/3'-nucleotidase: AWL63_12425.
  trans-3-Chloroallyl aldehyde <=> trans-3-Chloro-2-propene-1-ol. trans-3-Chloro-2-propene-1-ol + NAD+ <=> trans-3-Chloroallyl aldehyde + NADH + H+ (R05233, EC 1.1.1.1). Catalysed by S-(hydroxymethyl)glutathione dehydrogenase / alcohol dehydrogenase: AWL63_21985; alcohol dehydrogenase, propanol-preferring: AWL63_03300, AWL63_03400, AWL63_11005, AWL63_22970, AWL63_23065.
  cis-3-Chloroallyl aldehyde <=> cis-3-Chloro-2-propene-1-ol. cis-3-Chloro-2-propene-1-ol + NAD+ <=> cis-3-Chloroallyl aldehyde + NADH + H+ (R05234, EC 1.1.1.1). Catalysed by S-(hydroxymethyl)glutathione dehydrogenase / alcohol dehydrogenase: AWL63_21985; alcohol dehydrogenase, propanol-preferring: AWL63_03300, AWL63_03400, AWL63_11005, AWL63_22970, AWL63_23065.
  Chloroacetic acid <=> Glycolate. Chloroacetic acid + H2O <=> Glycolate + Hydrochloric acid (R05287, EC 3.8.1.2, 3.8.1.3). Catalysed by 2-haloacid dehalogenase: AWL63_11365; haloacetate dehalogenase: AWL63_23690.
  2-Chloromaleylacetate <=> 2-Maleylacetate. 2-Chloromaleylacetate + NADH <=> 2-Maleylacetate + NAD+ + Cl- (R05355, EC 1.3.1.32). Catalysed by maleylacetate reductase: AWL63_04100.
  Fluorene <=> Fluoren-9-ol. Fluorene + Oxygen + NADH + H+ <=> Fluoren-9-ol + NAD+ + H2O (R05422, EC 1.14.12.12, 1.14.12.-). Catalysed by naphthalene 1,2-dioxygenase ferredoxin component: AWL63_16080.
  cis-2-Chloro-4-carboxymethylenebut-2-en-1,4-olide <=> 2-Chloromaleylacetate. cis-2-Chloro-4-carboxymethylenebut-2-en-1,4-olide + H2O <=> 2-Chloromaleylacetate (R05511, EC 3.1.1.45). Catalysed by carboxymethylenebutenolidase: AWL63_08970, AWL63_11605, AWL63_14760, AWL63_16105.
  Cobalt-precorrin 3 <=> Cobalt-precorrin 4. Cobalt-precorrin 3 + S-Adenosyl-L-methionine <=> Cobalt-precorrin 4 + S-Adenosyl-L-homocysteine (R05809, EC 2.1.1.131). Catalysed by precorrin-3B C17-methyltransferase / cobalt-factor III methyltransferase: AWL63_14925.
  L-Allothreonine <=> Glycine. L-Allothreonine <=> Glycine + Acetaldehyde (R06171, EC 4.1.2.48). Catalysed by threonine aldolase: AWL63_03935.
  Anthracene <=> Anthracene-cis-1,2-dihydrodiol. Anthracene + Oxygen + NADH + H+ <=> Anthracene-cis-1,2-dihydrodiol + NAD+ (R07704, EC 1.14.12.12). Catalysed by naphthalene 1,2-dioxygenase ferredoxin component: AWL63_16080.
  4-Fluoromuconolactone <=> 2-Maleylacetate. 4-Fluoromuconolactone + H2O <=> 2-Maleylacetate + Hydrofluoric acid (R08121, EC 3.1.1.45). Catalysed by carboxymethylenebutenolidase: AWL63_08970, AWL63_11605, AWL63_14760, AWL63_16105.
  Linamarin <=> Acetone cyanohydrin. Linamarin + H2O <=> Acetone cyanohydrin + beta-D-Glucose (R10040, EC 3.2.1.21). Catalysed by beta-glucosidase: AWL63_00045, AWL63_00185, AWL63_08050, AWL63_09430, AWL63_11665, AWL63_13090; beta-glucosidase: AWL63_04470.
  2-Dehydro-3-deoxy-L-fuconate <=> 2,4-Diketo-3-deoxy-L-fuconate. 2-Dehydro-3-deoxy-L-fuconate + NAD+ <=> 2,4-Diketo-3-deoxy-L-fuconate + NADH + H+ (R10690, EC 1.1.1.434). Catalysed by 2-dehydro-3-deoxy-L-fuconate 4-dehydrogenase: AWL63_03110.
  Propan-2-ol <=> Acetone. Propan-2-ol + NAD+ <=> Acetone + NADH + H+ (R10703, EC 1.1.1.-). Catalysed by alcohol dehydrogenase: AWL63_03305, AWL63_23830.
  L-Rhamnose <=> L-Rhamnono-1,4-lactone. L-Rhamnose + NADP+ <=> L-Rhamnono-1,4-lactone + NADPH + H+ (R10788, EC 1.1.1.377, 1.1.1.378). Catalysed by L-rhamnose 1-dehydrogenase: AWL63_05960.
  (S)-2-Aminobutanoate <=> 2-Oxobutanoate. (S)-2-Aminobutanoate + 2-Oxoglutarate <=> 2-Oxobutanoate + L-Glutamate (R10991, EC 2.6.1.42). Catalysed by branched-chain amino acid aminotransferase: AWL63_00755.
  (S)-2-Aminobutanoate <=> gamma-L-Glutamyl-L-2-aminobutyrate. ATP + L-Glutamate + (S)-2-Aminobutanoate <=> ADP + Orthophosphate + gamma-L-Glutamyl-L-2-aminobutyrate (R10993, EC 6.3.2.2). Catalysed by glutamate---cysteine ligase: AWL63_09350.
  gamma-L-Glutamyl-L-2-aminobutyrate <=> Ophthalmate. ATP + gamma-L-Glutamyl-L-2-aminobutyrate + Glycine <=> ADP + Orthophosphate + Ophthalmate (R10994, EC 6.3.2.3). Catalysed by glutathione synthase: AWL63_08940.
  L-Rhamnose <=> L-Rhamnono-1,4-lactone. L-Rhamnose + NAD+ <=> L-Rhamnono-1,4-lactone + NADH + H+ (R10995, EC 1.1.1.378). Catalysed by L-rhamnose 1-dehydrogenase: AWL63_05960.
  Oxamate <=> Oxalate. Oxamate + H2O <=> Oxalate + Ammonia (R11617, EC 3.5.1.126). Catalysed by oxamate amidohydrolase: AWL63_07750.
  Acyl-[acyl-carrier protein] <=> Acyl phosphate. Acyl-[acyl-carrier protein] + Orthophosphate <=> Acyl phosphate + Acyl-carrier protein (R12240, EC 2.3.1.274). Catalysed by phosphate acyltransferase: AWL63_06730.
  Daidzin <=> Daidzein. Daidzin + H2O <=> Daidzein + beta-D-Glucose (R13051, EC 3.2.1.21). Catalysed by beta-glucosidase: AWL63_00045, AWL63_00185, AWL63_08050, AWL63_09430, AWL63_11665, AWL63_13090; beta-glucosidase: AWL63_04470.
  Acyl-[acyl-carrier protein] + Malonyl-[acyl-carrier protein] <=> 3-Oxoacyl-[acyl-carrier protein] + CO2 + Acyl-carrier protein (R02768, EC 2.3.1.179). Catalysed by 3-oxoacyl-[acyl-carrier-protein] synthase II: AWL63_13745.

[Other genes on the map]
  AWL63_12005: ubiquinol-cytochrome c reductase iron-sulfur subunit [K00411; EC 7.1.1.8]
  AWL63_21480: ATP synthase F0F1 subunit A [K02108]
  AWL63_21465: ATP synthase subunit B [K02109]
  AWL63_21475: ATP synthase subunit C [K02110]
  AWL63_12075: ATP synthase subunit alpha [K02111; EC 7.1.2.2, 7.2.2.1]
  AWL63_22865: ATP synthase subunit alpha [K02111; EC 7.1.2.2, 7.2.2.1]
  AWL63_12065: ATP synthase subunit beta [K02112; EC 7.1.2.2, 7.2.2.1]
  AWL63_24325: ATP synthase subunit beta [K02112; EC 7.1.2.2, 7.2.2.1]
  AWL63_24330: ATP synthase F0F1 subunit epsilon [K02114]
  AWL63_02975: cytochrome C oxidase assembly protein [K02258]
  AWL63_02985: cytochrome C oxidase subunit I [K02274; EC 7.1.1.9]
  AWL63_02990: cytochrome C oxidase subunit II [K02275; EC 7.1.1.9]
  AWL63_03725: hypothetical protein [K02275; EC 7.1.1.9]
  AWL63_02970: cytochrome B562 [K02276; EC 7.1.1.9]
  AWL63_03735: cytochrome C oxidase subunit III [K02276; EC 7.1.1.9]
  AWL63_11825: peptidoglycan glycosyltransferase [K03587; EC 3.4.16.4]
  AWL63_17670: monofunctional biosynthetic peptidoglycan transglycosylase [K03814; EC 2.4.99.28]
  AWL63_04695: Rieske (2Fe-2S) protein [K03862; EC 1.14.13.82]
  AWL63_03930: penicillin-binding protein [K05366; EC 2.4.99.28, 3.4.16.4]
  AWL63_05070: penicillin-binding protein [K05366; EC 2.4.99.28, 3.4.16.4]
  AWL63_11220: penicillin-binding protein [K05366; EC 2.4.99.28, 3.4.16.4]
  AWL63_04850: penicillin-binding protein 1C [K05367; EC 2.4.99.28]
  AWL63_15315: penicillin-binding protein 2 [K05515; EC 3.4.16.4]
  AWL63_15135: peptidase S11 [K07258; EC 3.4.16.4]
  AWL63_06390: penicillin-binding protein [K07259; EC 3.4.16.4, 3.4.21.-]
  AWL63_12285: D-alanyl-D-alanine carboxypeptidase [K07260; EC 3.4.17.14]
  AWL63_16050: hypothetical protein [K08738]
  AWL63_17980: hypothetical protein [K08738]
  AWL63_03730: cytochrome ubiquinol oxidase subunit I [K15408; EC 7.1.1.9]

[Modules complete in this genome]
  Valine/isoleucine biosynthesis, pyruvate => valine / 2-oxobutanoate => isoleucine (M00019)
  Serine biosynthesis, glycerate-3P => serine (M00020)
  Cysteine biosynthesis, serine => cysteine (M00021)
  Shikimate pathway, phosphoenolpyruvate + erythrose-4P => chorismate (M00022)
  Tryptophan biosynthesis, chorismate => tryptophan (M00023)
  Phenylalanine biosynthesis, chorismate => phenylpyruvate => phenylalanine (M00024)
  Tetrahydrofolate biosynthesis, GTP => THF (M00126)
  Histidine biosynthesis, PRPP => histidine (M00026)
  Ornithine biosynthesis, glutamate => ornithine (M00028)
  De novo purine biosynthesis, PRPP + glutamine => IMP (M00048)
  Adenine ribonucleotide biosynthesis, IMP => ADP,ATP (M00049)
  Guanine ribonucleotide biosynthesis, IMP => GDP,GTP (M00050)
  Pyrimidine ribonucleotide biosynthesis, UMP => UDP/UTP,CDP/CTP (M00052)
  Deoxyribonucleotide biosynthesis, ADP/GDP/CDP/UDP => dATP/dGTP/dCTP/dUTP (M00053)
  Tyrosine biosynthesis, chorismate => arogenate => tyrosine (M00040)
  beta-Oxidation, acyl-CoA synthesis (M00086)
  Glucuronate degradation, glucuronate => pyruvate + glyceraldehyde-3P (M00061)
  Tyrosine degradation, tyrosine => homogentisate (M00044)
  Histidine degradation, histidine => N-formiminoglutamate => glutamate (M00045)
  NADH:quinone oxidoreductase, prokaryotes (M00144)
  Succinate dehydrogenase, prokaryotes (M00149)
  Citrate cycle, first carbon oxidation, oxaloacetate => 2-oxoglutarate (M00010)
  Citrate cycle, second carbon oxidation, 2-oxoglutarate => oxaloacetate (M00011)
  Glyoxylate cycle (M00012)
  Glycolysis, core module involving three-carbon compounds (M00002)
  Gluconeogenesis, oxaloacetate => fructose-6P (M00003)
  Pentose phosphate pathway (Pentose phosphate cycle) (M00004)
  PRPP biosynthesis, ribose-5P => PRPP (M00005)
  Pentose phosphate pathway, oxidative phase, glucose-6P => ribulose-5P (M00006)
  NAD biosynthesis, aspartate => quinolinate => NAD (M00115)
  Glutathione biosynthesis, glutamate => glutathione (M00118)
  Pentose phosphate pathway, non-oxidative phase, fructose-6P => ribose-5P (M00007)
  Entner-Doudoroff pathway, glucose-6P => glyceraldehyde-3P + pyruvate (M00008)
  Citrate cycle (TCA cycle, Krebs cycle) (M00009)
  Proline biosynthesis, glutamate => proline (M00015)
  Lysine biosynthesis, succinyl-DAP pathway, aspartate => lysine (M00016)
  Threonine biosynthesis, aspartate => homoserine => threonine (M00018)
  Cobalamin biosynthesis, cobyrinate a,c-diamide => cobalamin (M00122)
  Biotin biosynthesis, pimeloyl-ACP/CoA => biotin (M00123)
  Lycopene biosynthesis, geranylgeranyl-PP => lycopene (M00097)
  Propanoyl-CoA metabolism, propanoyl-CoA => succinyl-CoA (M00741)
  Assimilatory sulfate reduction, sulfate => H2S (M00176)
  Cytochrome bc1 complex respiratory unit (M00151)
  Cytochrome c oxidase, prokaryotes (M00155)
  UDP-Glc biosynthesis, Glc => UDP-Glc (M00549)
  Glycine cleavage system (M00621)
  Assimilatory nitrate reduction, nitrate => ammonia (M00531)
  Trehalose biosynthesis, D-glucose-1P => trehalose (M00565)
  Isoleucine biosynthesis, threonine => 2-oxobutanoate => isoleucine (M00570)
  F-type ATPase, prokaryotes and chloroplasts (M00157)
  Phosphate acetyltransferase-acetate kinase pathway, acetyl-CoA => acetate (M00579)
  Leucine biosynthesis, 2-oxoisovalerate => 2-oxoisocaproate (M00432)
  Fatty acid biosynthesis, initiation (M00082)
  Fatty acid biosynthesis, elongation (M00083)
  CAM (Crassulacean acid metabolism), dark (M00168)
  Pyruvate oxidation, pyruvate => acetyl-CoA (M00307)
  beta-Oxidation (M00087)
  Phosphatidylethanolamine (PE) biosynthesis, PA => PS => PE (M00093)
  CAM (Crassulacean acid metabolism), light (M00169)
  Arginine biosynthesis, ornithine => arginine (M00844)
  Glycogen degradation, glycogen => glucose-6P (M00855)
  dTDP-L-Rha biosynthesis, Glc-1P => dTDP-L-Rha (M00793)
  Glycogen biosynthesis, glucose-1P => glycogen/starch (M00854)
  Lipoic acid biosynthesis, plants and bacteria, octanoyl-ACP => dihydrolipoyl-E2/H (M00881)
  Molybdenum cofactor biosynthesis, GTP => molybdenum cofactor (M00880)
  Pyrimidine deoxyribonucleotide biosynthesis, UDP => dTTP (M00938)
  Proline degradation, proline => glutamate (M00970)
  Guanine ribonucleotide degradation, GMP => Urate (M00959)
  Cobalamin biosynthesis, aerobic, uroporphyrinogen III => precorrin 2 => cobyrinate a,c-diamide (M00925)
  UDP-GlcNAc biosynthesis, prokaryotes, Fru-6P => UDP-GlcNAc (M00909)
  Adenine ribonucleotide degradation, AMP => Urate (M00958)
  UDP-MurNAc biosynthesis, Fru-6P => UDP-MurNAc (M00995)
  GDP-L-Fuc biosynthesis, GDP-Man => GDP-L-Fuc (M01016)
  UDP-GlcA/GalA biosynthesis, UDP-Glc => UDP-GlcA => UDP-GalA (M00999)
  UDP-ManNAcA biosynthesis, UDP-GlcNAc => UDP-ManNAcA (M01014)
  UDP-Galf biosynthesis, UDP-Glc => UDP-Galf (M01004)
  Zeaxanthin biosynthesis, lycopene => beta-carotene => zeaxanthin (M01045)
  Methylcitrate cycle (M00982)
  GDP-Man biosynthesis, Fru-6P => GDP-Man (M01000)

[Related pathways]
  Glycolysis / Gluconeogenesis; Citrate cycle (TCA cycle); Pentose phosphate pathway; Pentose and glucuronate interconversions; Fructose and mannose metabolism; Galactose metabolism; Ascorbate and aldarate metabolism; Fatty acid biosynthesis; Fatty acid degradation; Mycolic acid biosynthesis; Steroid biosynthesis; Ubiquinone and other terpenoid-quinone biosynthesis; Oxidative phosphorylation; Arginine biosynthesis; Purine metabolism; Pyrimidine metabolism; Alanine, aspartate and glutamate metabolism; Glycine, serine and threonine metabolism; Monobactam biosynthesis; Cysteine and methionine metabolism; Valine, leucine and isoleucine degradation; Valine, leucine and isoleucine biosynthesis; Lysine biosynthesis; Lysine degradation; Arginine and proline metabolism; Carbapenem biosynthesis; Histidine metabolism; Tyrosine metabolism; Phenylalanine metabolism; Chlorocyclohexane and chlorobenzene degradation; Benzoate degradation; Fluorobenzoate degradation; Tryptophan metabolism; Phenylalanine, tyrosine and tryptophan biosynthesis; Novobiocin biosynthesis; Phenazine biosynthesis; beta-Alanine metabolism; Taurine and hypotaurine metabolism; Phosphonate and phosphinate metabolism; Selenocompound metabolism; Cyanoamino acid metabolism; D-Amino acid metabolism; Glutathione metabolism; Starch and sucrose metabolism; Other glycan degradation; Other types of O-glycan biosynthesis; Mannose type O-glycan biosynthesis; Amino sugar and nucleotide sugar metabolism; Streptomycin biosynthesis; Polyketide sugar unit biosynthesis; Acarbose and validamycin biosynthesis; Lipopolysaccharide biosynthesis; O-Antigen nucleotide sugar biosynthesis; Exopolysaccharide biosynthesis; Peptidoglycan biosynthesis; Teichoic acid biosynthesis; Glycerolipid metabolism; Inositol phosphate metabolism; Glycerophospholipid metabolism; alpha-Linolenic acid metabolism; Sphingolipid metabolism; Pyruvate metabolism; Dioxin degradation; Xylene degradation; Toluene degradation; Polycyclic aromatic hydrocarbon degradation; Chloroalkane and chloroalkene degradation; Naphthalene degradation; Aminobenzoate degradation; Glyoxylate and dicarboxylate metabolism; Nitrotoluene degradation; Propanoate metabolism; Ethylbenzene degradation; Styrene degradation; Butanoate metabolism; C5-Branched dibasic acid metabolism; One carbon pool by folate; Methane metabolism; Carbon fixation by Calvin cycle; Other carbon fixation pathways; Thiamine metabolism; Riboflavin metabolism; Vitamin B6 metabolism; Nicotinate and nicotinamide metabolism; Pantothenate and CoA biosynthesis; Biotin metabolism; Lipoic acid metabolism; Folate biosynthesis; Porphyrin metabolism; Terpenoid backbone biosynthesis; Limonene degradation; Carotenoid biosynthesis; Pinene, camphor and geraniol degradation; Sesquiterpenoid and triterpenoid biosynthesis; Nitrogen metabolism; Sulfur metabolism; Caprolactam degradation; Degradation of flavonoids; Steroid degradation; Biosynthesis of various alkaloids; Biosynthesis of various plant secondary metabolites; Biosynthesis of unsaturated fatty acids; Biosynthesis of vancomycin group antibiotics
